MegaModel for ASV00192 from 2 GCFs (ModelSEED/ProjectNotebooks): genome-scale metabolic model of an organism or community that the file does not name
File ASV00192;seqs=153897;samples=185.xml in the GitHub repository ModelSEED/ProjectNotebooks.

The model has 911 reactions, 901 metabolites and 609 genes. Metabolites by compartment: cytosol 804, extracellular space 97.
The model file names no subsystems; reactions are grouped by the subsystem or pathway that their identifiers have in BiGG, VMH, KEGG or MetaCyc, so a group may be only a fragment of its pathway.

Subsystems (reactions, genes):
- Glycerophospholipid metabolism: 114, 10
- Exchange/demand reaction: 106, 101
- Cofactor and Prosthetic Group Biosynthesis: 76, 59
- Transport, extracellular: 53, 40
- Nucleotide Salvage Pathway: 52, 32
- Fatty acid synthesis: 51, 7
- Transport: 47, 48
- Cell Envelope Biosynthesis: 28, 20
- Alternate Carbon Metabolism: 26, 30
- Cell wall biosynthesis: 26, 4
- Valine, leucine, and isoleucine metabolism: 21, 15
- Purine and Pyrimidine Biosynthesis: 19, 25
- Glycolysis / Gluconeogenesis: 19, 21
- Arginine and proline metabolism: 15, 15
- Peptide metabolism: 15, 6
- Tyrosine, Tryptophan, and Phenylalanine Metabolism: 15, 20
- Histidine metabolism: 15, 17
- Pentose phosphate pathway: 13, 13
- Citric Acid Cycle: 12, 9
- Folate Metabolism: 11, 11
- Oxidative Phosphorylation: 11, 13
- Methionine and cysteine metabolism: 8, 10
- Terpenoid backbone biosynthesis: 8, 4
- Methionine Metabolism: 7, 7
- Threonine and Lysine Metabolism: 7, 8
- Pyruvate metabolism: 6, 9
- Cysteine Metabolism: 5, 11
- Reactions with no subsystem: 4, 5
- Alanine and Aspartate Metabolism: 4, 4
- Nitrogen metabolism: 4, 3
- Peptidoglycan Metabolism: 4, 4
- Amino Acid Metabolism: 3, 5
- Glycine, serine, alanine, and threonine metabolism: 3, 5
- COA SYNTHESIS: 3, 3
- Heme synthesis: 3, 3
- Sulfur metabolism: 3, 4
- Galactose metabolism: 3, 4
- Glycine and Serine Metabolism: 3, 5
- Glutamate metabolism: 3, 4
- Inositol phosphate metabolism: 3, 2
- NAD Metabolism: 3, 3
- Vitamin B12 metabolism: 3, 3
- Aminosugar metabolism: 3, 2
- TETRAHYDROBIOPTERIN METABOLISM: 3, 1
- beta-Alanine metabolism: 2, 1
- Nucleotide Metabolism: 2, 3
- Aminosugars metabolism: 2, 2
- Phenylalanine, tyrosine and tryptophan biosynthesis: 2, 4
- Respiration: 2, 10
- Glycine, serine and threonine metabolism: 2, 2
- Nucleotide interconversion: 2, 2
- Folate biosynthesis: 2, 2
- Riboflavin metabolism: 2, 2
- Teichoic acid biosynthesis: 2, 1
- Purine synthesis: 2, 3
- Purine metabolism: 2, 4
- Tyrosine metabolism: 2, 2
- ROS Detoxification: 2, 2
- Citrate cycle (TCA cycle): 2, 1
- Aminobenzoate degradation: 1, 2
- Purine catabolism: 1, 2
- Propanoate metabolism: 1, 6
- Pentose and glucuronate interconversions: 1, 2
- Carbohydrate Metabolism: 1, 1
- Energy Production and Conversion: 1, 3
- Thiamine metabolism: 1, 1
- Drug metabolism: 1, 1
- Alternate Carbon and Nitrogen source, Amines and Polyamines Metabolism: 1, 1
- Biotin metabolism: 1, 2
- Other Amino Acid Metabolism: 1, 1
- Membrane bioenergetics: 1, 3
- Vitamins and Cofactor Biosynthesis: 1, 1
- Fatty acid activation: 1, 6
- Fructose and mannose metabolism: 1, 1
- Methane metabolism: 1, 3
- Cholesterol metabolism: 1, 2
- One carbon pool by folate: 1, 3
- N-Glycan biosynthesis: 1, 1
- Glutathione metabolism: 1, 0
- Peptidoglycan biosynthesis: 1, 2
- Glyoxylate and dicarboxylate metabolism: 1, 1
- Alternate Carbon and Nitrogen source, Dipeptide Metabolism: 1, 6
- Amino acids and related molecules: 1, 1
- Phenylalanine metabolism: 1, 3
- Membrane Lipid Metabolism: 1, 1
- Nucleotides and nucleic acids: 1, 1
- Nicotinate and nicotinamide metabolism: 1, 1
- Vitamin B2 metabolism: 1, 2
- Valine, leucine and isoleucine degradation: 1, 0
- Pyrimidine synthesis: 1, 1
- Anaplerotic Reactions: 1, 1
- CoA Biosynthesis: 1, 1
- Nucleotides: 1, 2
- PEP-dependent transporter: 1, 2
- Selenoamino acid metabolism: 1, 1
- Ubiquinone and other terpenoid-quinone biosynthesis: 1, 1
- Butanoate metabolism: 1, 1
- Lipopolysaccharide biosynthesis: 1, 1
- Cofactor and Prosthetic Group Metabolism: 1, 2